# Starch and sucrose metabolism - Arthrobacter sp. Helios
KEGG pathway artl00500
Organism: Arthrobacter sp. Helios (Prokaryotes > Bacteria > Actinomycetota > Arthrobacter)
Derived from the reference map by orthology, which does not show that the pathway is active here.
Only part of this genome's gene assignments is listed here.
Class: Metabolism > Carbohydrate metabolism

Trehalose biosynthesis, D-glucose-1P => trehalose (module M00565, partly present):
(1) D-Glucose 1-phosphate => ADP-glucose. ATP + D-Glucose 1-phosphate <=> Diphosphate + ADP-glucose (R00948, EC 2.7.7.27). Catalysed by glucose-1-phosphate adenylyltransferase: ArtHe_12215.
(2) ADP-glucose => Amylose. Reaction R02421.
(3) Amylose <=> Starch (R02110, EC 2.4.1.18). Catalysed by 1,4-alpha-glucan branching enzyme: glgB (ArtHe_17805).
(4) Starch => Maltodextrin. Starch + n H2O <=> (n+1) Maltodextrin (R11261, EC 3.2.1.68). Catalysed by isoamylase: glgX (ArtHe_10295), glgX (ArtHe_17785).
(5) Maltodextrin <=> 1-alpha-D-[(1->4)-alpha-D-Glucosyl](n-1)-alpha-D-glucopyranoside (R01824, EC 5.4.99.15). Catalysed by (1->4)-alpha-D-glucan 1-alpha-D-glucosylmutase: treY (ArtHe_10290).
(6) 1-alpha-D-[(1->4)-alpha-D-Glucosyl](n-1)-alpha-D-glucopyranoside => alpha,alpha-Trehalose. 1-alpha-D-[(1->4)-alpha-D-Glucosyl](n-1)-alpha-D-glucopyranoside + H2O <=> alpha,alpha-Trehalose + Maltodextrin (R11256, EC 3.2.1.141). Catalysed by maltooligosyltrehalose trehalohydrolase: treZ (ArtHe_10285).

Glycogen degradation, glycogen => glucose-6P (module M00855, partly present):
(1) Starch => D-Glucose 1-phosphate. Starch + Orthophosphate <=> Amylose + D-Glucose 1-phosphate (R02111, EC 2.4.1.1). Catalysed by glycogen phosphorylase: glgP (ArtHe_17790); 4-alpha-glucanotransferase: malQ (ArtHe_12610).
(2) D-Glucose 1-phosphate <=> D-Glucose 6-phosphate (R08639, EC 5.4.2.2). Catalysed by phosphoglucomutase: pgm (ArtHe_15260).

Further reactions:
  D-Glucose 1-phosphate => UDP-glucose. UTP + D-Glucose 1-phosphate <=> Diphosphate + UDP-glucose (R00289, EC 2.7.7.9). Catalysed by UTP--glucose-1-phosphate uridylyltransferase: galU (ArtHe_10130).
  alpha,alpha'-Trehalose 6-phosphate => alpha,alpha-Trehalose. alpha,alpha'-Trehalose 6-phosphate + H2O <=> alpha,alpha-Trehalose + Orthophosphate (R02778, EC 3.1.3.12). Catalysed by trehalose 6-phosphate phosphatase: otsB (ArtHe_00035).
  D-Glucose 1-phosphate + ADP-glucose => alpha-Maltose 1-phosphate. ADP-glucose + D-Glucose 1-phosphate <=> ADP + alpha-Maltose 1-phosphate (R11530, EC 2.4.1.342). Catalysed by alpha-maltose-1-phosphate synthase: glgA (ArtHe_06190).
  Cellobiose => D-Glucose. Cellobiose + H2O <=> 2 D-Glucose (R00306, EC 3.2.1.21). Catalysed by beta-glucosidase: ArtHe_01280.
  Cellodextrin => Cellobiose + D-Glucose. Cellodextrin + (n-2) H2O <=> (n-2) D-Glucose + Cellobiose (R02887, EC 3.2.1.21). Catalysed by beta-glucosidase: ArtHe_01280.
  Starch <=> Dextrin + Maltose (R02112, EC 3.2.1.1). Catalysed by maltose alpha-D-glucosyltransferase / alpha-amylase: treS (ArtHe_17800).
  Maltose => D-Glucose. Maltose + H2O <=> 2 D-Glucose (R00028, EC 3.2.1.20). Catalysed by alpha-glucosidase: ArtHe_00015.
  Maltose <=> alpha,alpha-Trehalose (R01557, EC 5.4.99.16). Catalysed by maltose alpha-D-glucosyltransferase / alpha-amylase: treS.
  Maltose => D-Glucose + Amylose. Amylose + n D-Glucose <=> n Maltose (R05196, EC 2.4.1.25). Catalysed by 4-alpha-glucanotransferase: malQ.
  Maltose => alpha-Maltose 1-phosphate. ATP + Maltose <=> ADP + alpha-Maltose 1-phosphate (R09945, EC 2.7.1.175). Catalysed by maltokinase: ArtHe_02810.
  Maltodextrin => Maltose. Maltodextrin + H2O <=> Maltose (R11262, EC 3.2.1.1). Catalysed by maltose alpha-D-glucosyltransferase / alpha-amylase: treS.
  Sucrose => D-Glucose + D-Fructose. Sucrose + H2O <=> D-Fructose + D-Glucose (R00801, EC 3.2.1.20). Catalysed by alpha-glucosidase: ArtHe_00015.
  beta-D-Glucoside => D-Glucose. beta-D-Glucoside + H2O <=> D-Glucose + ROH (R03527, EC 3.2.1.21). Catalysed by beta-glucosidase: ArtHe_01280.
